Phosphatidylcholine Biosynthesis PC(18:1(11Z)/22:2(13Z,16Z)) (SMP0070157, PW071173)

Organism: Mus musculus
Category: Metabolite Pathway / Metabolic

Summary
Phosphatidylcholines (PC) are a class of phospholipids that incorporate a phosphocholine headgroup into a diacylglycerol backbone. They are the most abundant phospholipid in eukaryotic cell membranes and has both structural and signalling roles. In eukaryotes, there exist two phosphatidylcholine biosynthesis pathways: the Kennedy pathway and the methylation pathway. The Kennedy pathway begins with the direct phosphorylation of free choline into phosphocholine followed by conversion into CDP-choline and subsequently phosphatidylcholine. It is the major synthesis route in animals. The methylation pathway involves the 3 successive methylations of phosphatidylethanolamine to form phosphatidylcholine. The first reaction of the Kennedy pathway involves the cytosol-localized enzyme choline/ethanolamine kinase catalyzing the conversion of choline into phosphocholine. Second, choline-phosphate cytidylyltransferase, localized to the endoplasmic reticulum membrane, catalyzes the conversion of phosphocholine to CDP-choline. Last, choline/ethanolaminephosphotransferase catalyzes phosphatidylcholine biosynthesis from CDP-choline. It requires either magnesium or manganese ions as cofactors. A parallel Kennedy pathway forms phosphatidylethanolamine from ethanolamine - the only difference being a different enzyme, ethanolamine-phosphate cytidylyltransferase, catalyzing the second step. Phosphatidylethanolamine is also synthesized from phosphatidylserine in the mitochondrial membrane by phosphatidylserine decarboxylase. Phosphatidylethanolamine funnels into the methylation pathway in which phosphatidylethanolamine N-methyltransferase (PEMT) then catalyzes three sequential N-methylation steps to convert phosphatidylethanolamine to phosphatidylcholine. PEMT uses S-adenosyl-L-methionine as a methyl donor.

Steps
1. Ethanolamine + Adenosine triphosphate => Adenosine diphosphate + Hydrogen Ion + O-Phosphoethanolamine; enzyme: Choline kinase alpha (Chka); EC 2.7.1.82
2. Cytidine triphosphate + O-Phosphoethanolamine => CDP-Ethanolamine + Pyrophosphate; enzyme: Ethanolamine-phosphate cytidylyltransferase (Pcyt2); EC 2.7.7.14
3. DG(18:1(11Z)/22:2(13Z,16Z)/0:0) + CDP-Ethanolamine => Cytidine monophosphate + PE(18:1(11Z)/22:2(13Z,16Z)); enzyme: Choline/ethanolaminephosphotransferase 1 (Cept1)
4. Transport: PE(18:1(11Z)/22:2(13Z,16Z)) [Endoplasmic Reticulum Membrane] => PE(18:1(11Z)/22:2(13Z,16Z)) [Mitochondrial membrane]
5. Transport: PE(18:1(11Z)/22:2(13Z,16Z)) [Mitochondrial Inner Membrane] => PE(18:1(11Z)/22:2(13Z,16Z)) [Mitochondrial membrane]
6. PE(18:1(11Z)/22:2(13Z,16Z)) + S-Adenosylmethionine => S-Adenosylhomocysteine + PE-NMe(18:1(11Z)/22:2(13Z,16Z)); enzyme: Phosphatidylethanolamine N-methyltransferase (Pemt)
7. S-Adenosylmethionine + PE-NMe(18:1(11Z)/22:2(13Z,16Z)) => S-Adenosylhomocysteine + PE-NMe2(18:1(11Z)/22:2(13Z,16Z)); enzyme: Phosphatidylethanolamine N-methyltransferase (Pemt); EC 2.1.1.71
8. PE-NMe2(18:1(11Z)/22:2(13Z,16Z)) + S-Adenosylmethionine => PC(18:1(11Z)/22:2(13Z,16Z)) + S-Adenosylhomocysteine; enzyme: Phosphatidylethanolamine N-methyltransferase (Pemt); EC 2.1.1.71
9. Transport: PC(18:1(11Z)/22:2(13Z,16Z)) [Endoplasmic Reticulum Membrane] => PC(18:1(11Z)/22:2(13Z,16Z)) [Mitochondrial membrane]
10. Choline + Adenosine triphosphate => Adenosine diphosphate + Phosphorylcholine; enzyme: Choline kinase alpha (Chka)
11. Cytidine triphosphate + Phosphorylcholine => CDP-Choline + Pyrophosphate; enzyme: Choline-phosphate cytidylyltransferase A (Pcyt1a); EC 2.7.7.15
12. DG(18:1(11Z)/22:2(13Z,16Z)/0:0) + CDP-Choline => Cytidine monophosphate + PC(18:1(11Z)/22:2(13Z,16Z)) + Hydrogen Ion; enzyme: Choline/ethanolaminephosphotransferase 1 (Cept1)
13. PS(18:1(11Z)/22:2(13Z,16Z)) => PE(18:1(11Z)/22:2(13Z,16Z)) + Carbon dioxide; enzyme: Phosphatidylserine decarboxylase proenzyme, mitochondrial (Pisd)

Proteins
Choline-phosphate cytidylyltransferase A (Pcyt1a, P49586); Ethanolamine-phosphate cytidylyltransferase (Pcyt2, Q922E4); Choline kinase alpha (Chka, O54804); Choline/ethanolaminephosphotransferase 1 (Cept1, Q8BGS7); Phosphatidylethanolamine N-methyltransferase (Pemt, Q61907); Phosphatidylserine decarboxylase proenzyme, mitochondrial (Pisd, Q8BSF4)

Metabolites
Adenosine diphosphate; Adenosine triphosphate; CDP-Choline; CDP-Ethanolamine; Carbon dioxide; Choline; Cytidine monophosphate; Cytidine triphosphate; DG(18:1(11Z)/22:2(13Z,16Z)/0:0); Ethanolamine; Hydrogen Ion; O-Phosphoethanolamine; PC(18:1(11Z)/22:2(13Z,16Z)); PE(18:1(11Z)/22:2(13Z,16Z)); PE-NMe(18:1(11Z)/22:2(13Z,16Z)); PE-NMe2(18:1(11Z)/22:2(13Z,16Z)); PS(18:1(11Z)/22:2(13Z,16Z)); Phosphorylcholine; Pyrophosphate; S-Adenosylhomocysteine; S-Adenosylmethionine

References
PMID 15489334, PMID 21183079, PMID 19468303, PMID 15161093, PMID 12693553